Pathway: Sulfur relay system - Listeria monocytogenes CFSAN006122
KEGG pathway lmv04122
Organism: Listeria monocytogenes CFSAN006122 (Prokaryotes > Bacteria > Bacilli > Listeria)
Genes are placed on KEGG's reference pathway by orthology. The organism may not use every step.
Class: Genetic Information Processing > Folding, sorting and degradation

Interactions and regulation (reference wiring, genes placed by orthology):
- Key: -> activation, -| inhibition, => induced expression, =| repressed expression, --- binding, -+- dissociation, ..> indirect effect, -/- lost interaction, ... state change.
- moaD --- Y193_10495 [moeB]
- moaD -> Y193_10520 [MOCS2B]
- Y193_05455 [iscS]/Y193_07735 [iscS]/Y193_08140 [iscS] -> Y193_10495 [moeB]
- Y193_05455 [iscS]/Y193_07735 [iscS]/Y193_08140 [iscS] -> thiI

Genes:
- Y193_05455: aminotransferase class V-fold PLP-dependent enzyme [K04487; EC 2.8.1.7]
- Y193_07735: aminotransferase class V-fold PLP-dependent enzyme [K04487; EC 2.8.1.7]
- Y193_08140: aminotransferase class V-fold PLP-dependent enzyme [K04487; EC 2.8.1.7]
- mnmA (Y193_08145): tRNA 2-thiouridine(34) synthase MnmA [K00566; EC 2.8.1.13]
- Y193_10520: molybdenum cofactor biosynthesis protein MoaE [K03635; EC 2.8.1.12]
- moaA (Y193_10505): GTP 3',8-cyclase MoaA [K03639; EC 4.1.99.22]
- moaD (Y193_10515): molybdopterin converting factor subunit 1 [K03636]
- Y193_10495: molybdopterin biosynthesis protein MoeB [K21029; EC 2.7.7.80]
- moaC (Y193_10510): cyclic pyranopterin monophosphate synthase MoaC [K03637; EC 4.6.1.17]
- Y193_10500: molybdenum cofactor biosynthesis protein [K03638; EC 2.7.7.75]
- thiI (Y193_07740): tRNA 4-thiouridine(8) synthase ThiI [K03151; EC 2.8.1.4]
